One subsystem of ModelinRefCondition_sucsal_c (bgoli/cbmpy-dev), a genome-scale metabolic model of an organism or community that the file does not name: 44 reactions.
The model file names no subsystems; reactions are grouped by the subsystem or pathway that their identifiers have in BiGG, VMH, KEGG or MetaCyc, so a group may be only a fragment of its pathway.

1. calcium (Ca+2) transport via diffusion (extracellular to periplasm), EC 3.6.3.8
   Calcium [extracellular space] <-> Calcium [periplasm]

2. L-glutamate transport via diffusion (extracellular to periplasm)
   L-Glutamate [extracellular space] <-> L-Glutamate [periplasm]

3. Glycine transport via diffusion (extracellular to periplasm)
   Glycine [extracellular space] <-> Glycine [periplasm]

4. L-glutamine transport via diffusion (extracellular to periplasm)
   L-Glutamine [extracellular space] <-> L-Glutamine [periplasm]

5. iron (II) transport via diffusion (extracellular to periplasm)
   Fe2+ [extracellular space] <-> Fe2+ [periplasm]

6. molybdate transport via diffusion (extracellular to periplasm)
   Molybdate [extracellular space] <-> Molybdate [periplasm]

7. H2O transport via diffusion (extracellular to periplasm)
   H2O [extracellular space] <-> H2O [periplasm]

8. proton transport via diffusion (extracellular to periplasm)
   H+ [extracellular space] <-> H+ [periplasm]

9. Malate transport via diffusion (extracellular to periplasm)
   L-Malate [extracellular space] <-> L-Malate [periplasm]

10. pyruvate transport via diffusion (extracellular to periplasm)
   Pyruvate [extracellular space] <-> Pyruvate [periplasm]

11. alpha-ketoglutarate transport via diffusion (extracellular to periplasm)
   2-Oxoglutarate [extracellular space] <-> 2-Oxoglutarate [periplasm]

12. hydrogen transport
   H2 [extracellular space] <-> H2 [periplasm]

13. sucrose transport transport via diffusion (extracellular to periplasm)
   Sucrose [extracellular space] <-> Sucrose [periplasm]

14. glucose transport via diffusion (extracellular to periplasm)
   D-Glucose [extracellular space] <-> D-Glucose [periplasm]

15. L-leucine transport via diffusion (extracellular to periplasm)
   L-Leucine [extracellular space] <-> L-Leucine [periplasm]

16. copper (Cu+2) transport via diffusion (extracellular to periplasm)
   Cu2+ [extracellular space] <-> Cu2+ [periplasm]

17. L-alanine transport via diffusion (extracellular to periplasm)
   L-Alanine [extracellular space] <-> L-Alanine [periplasm]

18. ammonia transport via diffusion (extracellular to periplasm)
   Ammonium [extracellular space] <-> Ammonium [periplasm]

19. L-arginine transport via diffusion (extracellular to periplasm)
   L-Arginine [extracellular space] <-> L-Arginine [periplasm]

20. sulfate transport via diffusion (extracellular to periplasm)
   Sulfate [extracellular space] <-> Sulfate [periplasm]

21. spermidine transport via diffusion (extracellular to periplasm)
   Spermidine [extracellular space] <-> Spermidine [periplasm]

22. L-proline transport via diffusion (extracellular to periplasm)
   L-Proline [extracellular space] <-> L-Proline [periplasm]

23. putrescine transport via diffusion (extracellular to periplasm)
   Putrescine [extracellular space] <-> Putrescine [periplasm]

24. Ethanol transport via diffusion (extracellular to periplasm)
   Ethanol [extracellular space] <-> Ethanol [periplasm]

25. L-histidine transport via diffusion (extracellular to periplasm)
   L-Histidine [extracellular space] <-> L-Histidine [periplasm]

26. oxygen transport via diffusion (extracellular to periplasm)
   O2 [extracellular space] <-> O2 [periplasm]

27. iron (III) transport via diffusion (extracellular to periplasm)
   Fe3+ [extracellular space] <-> Fe3+ [periplasm]

28. acetate transport via diffusion (extracellular to periplasm)
   Acetate [extracellular space] <-> Acetate [periplasm]

29. Manganese (Mn+2) transport via diffusion (extracellular to periplasm)
   Mn2+ [extracellular space] <-> Mn2+ [periplasm]

30. sodium transport via diffusion (extracellular to periplasm)
   Sodium [extracellular space] <-> Sodium [periplasm]

31. L-lysine transport via diffusion (extracellular to periplasm)
   L-Lysine [extracellular space] <-> L-Lysine [periplasm]

32. Urea transport via diffusion (extracellular to periplasm)
   Urea [extracellular space] <-> Urea [periplasm]

33. nitrate transport via diffusion (extracellular to periplasm)
   Nitrate [extracellular space] <-> Nitrate [periplasm]

34. fumarate transport via diffusion (extracellular to periplasm)
   Fumarate [extracellular space] <-> Fumarate [periplasm]

35. D-fructose transport via diffusion (extracellular to periplasm)
   D-Fructose [extracellular space] <-> D-Fructose [periplasm]

36. cobalt (Co+2) transport via diffusion (extracellular to periplasm)
   Co2+ [extracellular space] <-> Co2+ [periplasm]

37. succinate transport via diffusion (extracellular to periplasm)
   Succinate [extracellular space] <-> Succinate [periplasm]

38. Cyanate transport via diffusion (extracellular to periplasm)
   Cyanate [extracellular space] <-> Cyanate [periplasm]

39. phosphate transport via diffusion (extracellular to periplasm)
   Phosphate [extracellular space] <-> Phosphate [periplasm]

40. citrate transport via diffusion (extracellular to periplasm)
   Citrate [extracellular space] <-> Citrate [periplasm]

41. L-serine transport via diffusion (extracellular to periplasm)
   L-Serine [extracellular space] <-> L-Serine [periplasm]

42. CO2 transport via diffusion (extracellular to periplasm)
   CO2 [extracellular space] <-> CO2 [periplasm]

43. zinc (Zn+2) transport via diffusion (extracellular to periplasm)
   Zinc [extracellular space] <-> Zinc [periplasm]

44. magnesium (Mg+2) transport via diffusion (extracellular to periplasm)
   magnesium [extracellular space] <-> magnesium [periplasm]

Subsystem: Transport, Outer Membrane Porin